Pathway: Pentose phosphate pathway - Pseudomonas aeruginosa MTB-1
KEGG pathway paem00030
Organism: Pseudomonas aeruginosa MTB-1 (Prokaryotes > Bacteria > other Gammaproteobacteria > Pseudomonas)
The steps and any description are KEGG's general ones. This genome's genes are matched to them by orthology.
Class: Metabolism > Carbohydrate metabolism

The pentose phosphate pathway is a process of glucose turnover that produces NADPH as reducing equivalents and pentoses as essential parts of nucleotides. There are two different phases in the pathway. One is irreversible oxidative phase in which glucose-6P is converted to ribulose-5P by oxidative decarboxylation, and NADPH is generated. The other is reversible non-oxidative phase in which phosphorylated sugars are interconverted to generate xylulose-5P, ribulose-5P, and ribose-5P. Phosphoribosyl pyrophosphate (PRPP) formed from ribose-5P is an activated compound used in the biosynthesis of histidine and purine/pyrimidine nucleotides. This pathway map also shows the Entner-Doudoroff pathway where 6-P-gluconate is dehydrated and then cleaved into pyruvate and glyceraldehyde-3P.

Pentose phosphate pathway, non-oxidative phase, fructose-6P => ribose-5P (module M00007, complete in this genome):
Step 1: D-Fructose 6-phosphate + D-Glyceraldehyde 3-phosphate <=> D-Erythrose 4-phosphate + D-Xylulose 5-phosphate (R01067, EC 2.2.1.1). Catalysed by transketolase: U769_02800.
Step 2: D-Erythrose 4-phosphate + D-Fructose 6-phosphate <=> Sedoheptulose 7-phosphate + D-Glyceraldehyde 3-phosphate. Sedoheptulose 7-phosphate + D-Glyceraldehyde 3-phosphate <=> D-Erythrose 4-phosphate + D-Fructose 6-phosphate (R08575, EC 2.2.1.2). Catalysed by transaldolase: U769_11030.
Step 3: Sedoheptulose 7-phosphate + D-Glyceraldehyde 3-phosphate <=> D-Ribose 5-phosphate + D-Xylulose 5-phosphate (R01641, EC 2.2.1.1). Catalysed by transketolase: U769_02800.
Step 4: D-Xylulose 5-phosphate <=> D-Ribulose 5-phosphate. D-Ribulose 5-phosphate <=> D-Xylulose 5-phosphate (R01529, EC 5.1.3.1). Catalysed by ribulose-phosphate 3-epimerase: U769_03105.
Step 5: D-Ribulose 5-phosphate <=> D-Ribose 5-phosphate. D-Ribose 5-phosphate <=> D-Ribulose 5-phosphate (R01056, EC 5.3.1.6). Catalysed by ribose 5-phosphate isomerase A: U769_01695.

Entner-Doudoroff pathway, glucose-6P => glyceraldehyde-3P + pyruvate (module M00008, complete in this genome):
Step 1: beta-D-Glucose 6-phosphate => D-Glucono-1,5-lactone 6-phosphate. beta-D-Glucose 6-phosphate + NADP+ <=> D-Glucono-1,5-lactone 6-phosphate + NADPH + H+ (R02736, EC 1.1.1.363, 1.1.1.49). Catalysed by glucose-6-phosphate 1-dehydrogenase: U769_09000, U769_29885.
Step 2: D-Glucono-1,5-lactone 6-phosphate => 6-Phospho-D-gluconate. D-Glucono-1,5-lactone 6-phosphate + H2O <=> 6-Phospho-D-gluconate (R02035, EC 3.1.1.31). Catalysed by 6-phosphogluconolactonase: U769_09005; 6-phosphogluconolactonase: U769_03830.
Step 3: 6-Phospho-D-gluconate => 2-Dehydro-3-deoxy-6-phospho-D-gluconate. 6-Phospho-D-gluconate <=> 2-Dehydro-3-deoxy-6-phospho-D-gluconate + H2O (R02036, EC 4.2.1.12). Catalysed by phosphogluconate dehydratase: U769_08945.
Step 4: 2-Dehydro-3-deoxy-6-phospho-D-gluconate <=> D-Glyceraldehyde 3-phosphate + Pyruvate (R05605, EC 4.1.2.14). Catalysed by 2-dehydro-3-deoxyphosphogluconate aldolase / (4S)-4-hydroxy-2-oxoglutarate aldolase: U769_09010, U769_09245.

Pentose phosphate pathway (Pentose phosphate cycle) (module M00004, partly present):
Step 1: beta-D-Glucose 6-phosphate => D-Glucono-1,5-lactone 6-phosphate. Reaction R02736 (U769_09000, U769_29885), as in step 1 of module M00008. Alternatively: beta-D-Glucose 6-phosphate + NAD+ <=> D-Glucono-1,5-lactone 6-phosphate + NADH + H+ (R10907, EC 1.1.1.363). Catalysed by glucose-6-phosphate 1-dehydrogenase: U769_09000, U769_29885.
Step 2: D-Glucono-1,5-lactone 6-phosphate => 6-Phospho-D-gluconate. Reaction R02035 (U769_09005, U769_03830), as in step 2 of module M00008.
Step 3: 6-Phospho-D-gluconate => D-Ribulose 5-phosphate. Reaction R01528 or R10221. No gene is listed for this step.
Step 4: D-Ribulose 5-phosphate <=> D-Xylulose 5-phosphate. Reaction R01529 (U769_03105), as in step 4 of module M00007.
Step 5: From the product of step 3: D-Ribulose 5-phosphate <=> D-Ribose 5-phosphate. Reaction R01056 (U769_01695), as in step 5 of module M00007.
Step 6: D-Ribose 5-phosphate + D-Xylulose 5-phosphate <=> Sedoheptulose 7-phosphate + D-Glyceraldehyde 3-phosphate. Reaction R01641 (U769_02800), as in step 3 of module M00007.
Step 7: Sedoheptulose 7-phosphate + D-Glyceraldehyde 3-phosphate <=> D-Erythrose 4-phosphate + D-Fructose 6-phosphate. Reaction R08575 (U769_11030), as in step 2 of module M00007.
Step 8: D-Erythrose 4-phosphate + D-Xylulose 5-phosphate <=> D-Fructose 6-phosphate + D-Glyceraldehyde 3-phosphate. Reaction R01067 (U769_02800), as in step 1 of module M00007.
Step 9: D-Fructose 6-phosphate <=> alpha-D-Glucose 6-phosphate. alpha-D-Glucose 6-phosphate <=> D-Fructose 6-phosphate (R13199, EC 5.3.1.9). Catalysed by glucose-6-phosphate isomerase: U769_25990.
Step 10: alpha-D-Glucose 6-phosphate <=> beta-D-Glucose 6-phosphate (R02739, EC 5.3.1.9). Catalysed by glucose-6-phosphate isomerase: U769_25990.

Further reactions:
D-Fructose 1,6-bisphosphate <=> D-Glyceraldehyde 3-phosphate. D-Fructose 1,6-bisphosphate <=> Glycerone phosphate + D-Glyceraldehyde 3-phosphate (R01068, EC 4.1.2.13). Catalysed by fructose-bisphosphate aldolase, class II: U769_02835.
D-Ribose 5-phosphate <=> 5-Phospho-alpha-D-ribose 1-diphosphate. ATP + D-Ribose 5-phosphate <=> AMP + 5-Phospho-alpha-D-ribose 1-diphosphate (R01049, EC 2.7.6.1). Catalysed by ribose-phosphate pyrophosphokinase: U769_25565.
6-Phospho-D-gluconate => 6-Phospho-2-dehydro-D-gluconate. 6-Phospho-D-gluconate + NAD+ <=> 6-Phospho-2-dehydro-D-gluconate + NADH + H+ (R02032, EC 1.1.1.43). Catalysed by phosphogluconate 2-dehydrogenase: U769_13890.
6-Phospho-D-gluconate => 6-Phospho-2-dehydro-D-gluconate. 6-Phospho-D-gluconate + NADP+ <=> 6-Phospho-2-dehydro-D-gluconate + NADPH + H+ (R02034, EC 1.1.1.43). Catalysed by phosphogluconate 2-dehydrogenase: U769_13890.
D-Glyceraldehyde 3-phosphate => 3-Phospho-D-glycerate. D-Glyceraldehyde 3-phosphate + NADP+ + H2O <=> 3-Phospho-D-glycerate + NADPH + H+ (R01058, EC 1.2.1.9). Catalysed by glyceraldehyde-3-phosphate dehydrogenase (NADP+): U769_13600.
D-Fructose 1,6-bisphosphate => D-Fructose 6-phosphate. D-Fructose 1,6-bisphosphate + H2O <=> D-Fructose 6-phosphate + Orthophosphate (R00762, EC 3.1.3.11). Catalysed by fructose-1,6-bisphosphatase I: U769_27910.
alpha-D-Glucose 6-phosphate <=> beta-D-Fructose 6-phosphate (R02740, EC 5.3.1.9). Catalysed by glucose-6-phosphate isomerase: U769_25990.
D-Gluconic acid => 6-Phospho-D-gluconate. ATP + D-Gluconic acid <=> ADP + 6-Phospho-D-gluconate (R01737, EC 2.7.1.12). Catalysed by gluconokinase: U769_13615.
D-Gluconic acid <=> 2-Keto-D-gluconic acid. D-Gluconic acid + NADP+ <=> 2-Keto-D-gluconic acid + NADPH + H+ (R01739, EC 1.1.1.215). Catalysed by glyoxylate/hydroxypyruvate/2-ketogluconate reductase: U769_05375.
2-Keto-D-gluconic acid => 6-Phospho-2-dehydro-D-gluconate. ATP + 2-Keto-D-gluconic acid <=> ADP + 6-Phospho-2-dehydro-D-gluconate (R02658, EC 2.7.1.13). Catalysed by dehydrogluconokinase: U769_13900.
D-Gluconic acid => 2-Keto-D-gluconic acid. D-Gluconic acid + FAD <=> 2-Keto-D-gluconic acid + FADH2 (R01741, EC 1.1.99.3). Catalysed by gluconate 2-dehydrogenase alpha chain: U769_13880; gluconate 2-dehydrogenase gamma chain: U769_13885.
D-Glycerate => 2-Phospho-D-glycerate. D-Glycerate + ATP <=> 2-Phospho-D-glycerate + ADP (R08572, EC 2.7.1.165). Catalysed by glycerate 2-kinase: U769_18265.
D-Ribose <=> D-Ribose 5-phosphate. ATP + D-Ribose <=> ADP + D-Ribose 5-phosphate (R01051, EC 2.7.1.15). Catalysed by ribokinase: U769_15900.
alpha-D-Ribose 1-phosphate <=> D-Ribose 5-phosphate (R01057, EC 5.4.2.2). Catalysed by phosphomannomutase / phosphoglucomutase: U769_29265.
2-Amino-2-deoxy-D-gluconate => 2-Dehydro-3-deoxy-D-gluconate. 2-Amino-2-deoxy-D-gluconate <=> 2-Dehydro-3-deoxy-D-gluconate + Ammonia (R01544, EC 4.3.1.9). Catalysed by glucosaminate ammonia-lyase: U769_21570.
Deoxyribose <=> 2-Deoxy-D-ribose 5-phosphate. 2-Deoxy-D-ribose 5-phosphate + ADP <=> Deoxyribose + ATP (R02750, EC 2.7.1.15). Catalysed by ribokinase: U769_15900.
D-Glucose => D-Glucono-1,5-lactone. D-Glucose + Ubiquinone <=> D-Glucono-1,5-lactone + Ubiquinol (R06620, EC 1.1.5.2). Catalysed by quinoprotein glucose dehydrogenase: U769_13755.
D-Ribose 1,5-bisphosphate => 5-Phospho-alpha-D-ribose 1-diphosphate. D-Ribose 1,5-bisphosphate + ATP <=> 5-Phospho-alpha-D-ribose 1-diphosphate + ADP (R06836, EC 2.7.4.23). Catalysed by ribose 1,5-bisphosphokinase: U769_07935.

Compounds on the reference map, across all species:
Pyruvate; D-Glucose; D-Fructose 6-phosphate; D-Ribose 5-phosphate; D-Glyceraldehyde 3-phosphate; 5-Phospho-alpha-D-ribose 1-diphosphate; D-Ribose; 3-Phospho-D-glycerate; D-Glucono-1,5-lactone; D-Ribulose 5-phosphate; 2-Dehydro-3-deoxy-D-gluconate; beta-D-Glucose; D-Xylulose 5-phosphate; D-Gluconic acid; D-Glycerate; D-Erythrose 4-phosphate; 6-Phospho-D-gluconate; D-Fructose 1,6-bisphosphate; D-Glyceraldehyde; alpha-D-Ribose 1-phosphate; 2-Phospho-D-glycerate; alpha-D-Glucose 6-phosphate; 2-Deoxy-D-ribose 1-phosphate; 2-Deoxy-D-ribose 5-phosphate; D-Ribose 1,5-bisphosphate; beta-D-Glucose 6-phosphate; D-Ribulose 1,5-bisphosphate; 6-Phospho-2-dehydro-D-gluconate; D-Glucono-1,5-lactone 6-phosphate; Deoxyribose; Sedoheptulose; 2-Amino-2-deoxy-D-gluconate; 2-Dehydro-3-deoxy-6-phospho-D-gluconate; Sedoheptulose 7-phosphate; D-arabino-Hex-3-ulose 6-phosphate; 2-Keto-D-gluconic acid; D-Glucosaminate-6-phosphate

Modules complete in this genome:
PRPP biosynthesis, ribose-5P => PRPP (M00005)
Pentose phosphate pathway, non-oxidative phase, fructose-6P => ribose-5P (M00007)
Entner-Doudoroff pathway, glucose-6P => glyceraldehyde-3P + pyruvate (M00008)

Related pathways:
Glycolysis / Gluconeogenesis; Pentose and glucuronate interconversions; Galactose metabolism; Purine metabolism; Pyrimidine metabolism; Histidine metabolism; Glyoxylate and dicarboxylate metabolism; Vitamin B6 metabolism
